One subsystem of Gut microbiome atlas model msp_0845, a genome-scale metabolic model of [Clostridium] sp. CAG:440 (metagenomic species pangenome msp_0845): 3 reactions.
The model file names no subsystems; reactions are grouped by the subsystem or pathway that their identifiers have in BiGG, VMH, KEGG or MetaCyc, so a group may be only a fragment of its pathway.

1. ATP:riboflavin 5'-phosphotransferase, EC 2.7.1.26
   ATP + Riboflavin => ADP + FMN  (cytosol)

2. ATP:FMN adenylyltransferase, EC 2.7.7.2
   ATP + FMN => PPi + FAD  (cytosol)

3. pyrimidine phosphatase, EC 3.1.3.-
   H2O + 5-Amino-6--5-phosphoribitylaminouracil => Phosphate + H+ + 4--1-D-Ribitylamino-5-aminouracil  (cytosol)

Subsystem: Riboflavin metabolism